A KEGG organism pathway
Organism: Methanothermobacter sp. EMTCatA1 (Prokaryotes > Archaea > Methanobacteriota > Methanothermobacter)
Genes are placed on KEGG's reference pathway by orthology. The organism may not use every step.

[Reaction sequence 1]
(1) D-Glucose 1-phosphate => dTDP-glucose. dTTP + D-Glucose 1-phosphate <=> Diphosphate + dTDP-glucose (R02328, EC 2.7.7.24). Catalysed by glucose-1-phosphate thymidylyltransferase: rmlA (tca_01732); UDP-N-acetylglucosamine diphosphorylase / glucose-1-phosphate thymidylyltransferase / UDP-N-acetylgalactosamine diphosphorylase / glucosamine-1-phosphate N-acetyltransferase / galactosamine-1-phosphate N-acetyltransferase: glmU_3 (tca_01538).
(2) dTDP-glucose => dTDP-4-oxo-6-deoxy-D-glucose. dTDP-glucose <=> dTDP-4-oxo-6-deoxy-D-glucose + H2O (R06513, EC 4.2.1.46). Catalysed by dTDP-glucose 4,6-dehydratase: rfbB (tca_00341), rffG (tca_01730).
(3) dTDP-4-oxo-6-deoxy-D-glucose <=> dTDP-4-dehydro-beta-L-rhamnose (R06514, EC 5.1.3.13). Catalysed by dTDP-4-dehydrorhamnose 3,5-epimerase: tca_00541, rmlC (tca_01731).
(4) dTDP-4-dehydro-beta-L-rhamnose => dTDP-L-rhamnose. dTDP-L-rhamnose + NADP+ <=> dTDP-4-dehydro-beta-L-rhamnose + NADPH + H+ (R02777, EC 1.1.1.133). Catalysed by dTDP-4-dehydrorhamnose reductase: strL (tca_01733).

[Reaction sequence 2]
(1) D-Fructose 6-phosphate => D-Glucosamine 6-phosphate. L-Glutamine + D-Fructose 6-phosphate <=> L-Glutamate + D-Glucosamine 6-phosphate (R00768, EC 2.6.1.16). Catalysed by glutamine---fructose-6-phosphate transaminase (isomerizing): glmS_1 (tca_00155).
(2) D-Glucosamine 6-phosphate => alpha-D-Glucosamine 1-phosphate. alpha-D-Glucosamine 1-phosphate <=> D-Glucosamine 6-phosphate (R02060, EC 5.4.2.10). Catalysed by phosphoglucosamine mutase: glmM_2 (tca_01539).
(3) alpha-D-Glucosamine 1-phosphate => N-Acetyl-alpha-D-glucosamine 1-phosphate. Acetyl-CoA + alpha-D-Glucosamine 1-phosphate <=> CoA + N-Acetyl-alpha-D-glucosamine 1-phosphate (R05332, EC 2.3.1.157). Catalysed by UDP-N-acetylglucosamine diphosphorylase / glucose-1-phosphate thymidylyltransferase / UDP-N-acetylgalactosamine diphosphorylase / glucosamine-1-phosphate N-acetyltransferase / galactosamine-1-phosphate N-acetyltransferase: glmU_3.
(4) N-Acetyl-alpha-D-glucosamine 1-phosphate => UDP-N-acetyl-alpha-D-glucosamine. UTP + N-Acetyl-alpha-D-glucosamine 1-phosphate <=> Diphosphate + UDP-N-acetyl-alpha-D-glucosamine (R00416, EC 2.7.7.23). Catalysed by UDP-N-acetylglucosamine diphosphorylase / glucose-1-phosphate thymidylyltransferase / UDP-N-acetylgalactosamine diphosphorylase / glucosamine-1-phosphate N-acetyltransferase / galactosamine-1-phosphate N-acetyltransferase: glmU_3.

[Reaction sequence 3]
(1) UDP-N-acetyl-alpha-D-glucosamine <=> UDP-N-acetyl-D-mannosamine (R00420, EC 5.1.3.14). Catalysed by UDP-N-acetylglucosamine 2-epimerase (non-hydrolysing): wbpI (tca_00805).
(2) UDP-N-acetyl-D-mannosamine => UDP-N-acetyl-D-mannosaminouronate. UDP-N-acetyl-D-mannosamine + 2 NAD+ + H2O <=> UDP-N-acetyl-D-mannosaminouronate + 2 NADH + 2 H+ (R03317, EC 1.1.1.336). Catalysed by UDP-N-acetyl-D-mannosaminuronic acid dehydrogenase: wecC (tca_00804).

[Reaction sequence 4]
(1) UDP-glucose <=> UDP-alpha-D-galactose (R00291, EC 5.1.3.2). Catalysed by UDP-glucose 4-epimerase: galE (tca_00601).
(2) UDP-alpha-D-galactose <=> UDP-alpha-D-galactofuranose (R00505, EC 5.4.99.9). Catalysed by UDP-galactopyranose mutase: fcf2 (tca_00313).

[Reaction sequence 5 (genes listed for only part of it)]
(1) D-Fructose 6-phosphate => D-Glucosamine 6-phosphate. Reaction R00768 (glmS_1), as in step 1 of reaction sequence 2.
(2) D-Glucosamine 6-phosphate <=> D-Galactosamine 6-phosphate. Reaction R12220. No gene is listed for this step.
(3) D-Galactosamine 6-phosphate => alpha-D-Galactosamine 1-phosphate. Reaction R12221. No gene is listed for this step.
(4) alpha-D-Galactosamine 1-phosphate => N-Acetyl-alpha-D-galactosamine 1-phosphate. Acetyl-CoA + alpha-D-Galactosamine 1-phosphate <=> CoA + N-Acetyl-alpha-D-galactosamine 1-phosphate (R12242, EC 2.3.1.276). Catalysed by UDP-N-acetylglucosamine diphosphorylase / glucose-1-phosphate thymidylyltransferase / UDP-N-acetylgalactosamine diphosphorylase / glucosamine-1-phosphate N-acetyltransferase / galactosamine-1-phosphate N-acetyltransferase: glmU_3.
(5) N-Acetyl-alpha-D-galactosamine 1-phosphate => UDP-N-acetyl-D-galactosamine. UTP + N-Acetyl-alpha-D-galactosamine 1-phosphate <=> Diphosphate + UDP-N-acetyl-D-galactosamine (R10183, EC 2.7.7.83). Catalysed by UDP-N-acetylglucosamine diphosphorylase / glucose-1-phosphate thymidylyltransferase / UDP-N-acetylgalactosamine diphosphorylase / glucosamine-1-phosphate N-acetyltransferase / galactosamine-1-phosphate N-acetyltransferase: glmU_3.

[Reaction sequence 6 (genes listed for only part of it)]
(1) alpha-D-Glucose => alpha-D-Glucose 6-phosphate. Reaction R01786 or R02189. No gene is listed for this step.
(2) alpha-D-Glucose 6-phosphate => D-Glucose 1-phosphate. D-Glucose 1-phosphate <=> alpha-D-Glucose 6-phosphate (R00959, EC 5.4.2.2). Catalysed by phosphomannomutase / phosphoglucomutase: glmM_1 (tca_01533), glmM_3 (tca_01704).
(3) D-Glucose 1-phosphate => UDP-glucose. UTP + D-Glucose 1-phosphate <=> Diphosphate + UDP-glucose (R00289, EC 2.7.7.9). Catalysed by UTP--glucose-1-phosphate uridylyltransferase: gtaB (tca_00604).

[Reaction sequence 7 (genes listed for only part of it)]
(1) UDP-N-acetyl-alpha-D-glucosamine => UDP-N-acetyl-2-amino-2-deoxy-D-glucuronate. Reaction R00421. No gene is listed for this step.
(2) UDP-N-acetyl-2-amino-2-deoxy-D-glucuronate <=> UDP-N-acetyl-D-galactosaminuronic acid (R08706, EC 5.1.3.45). Catalysed by UDP-N-acetylglucosamine/UDP-N-acetyl-alpha-D-glucosaminouronate 4-epimerase: wbgU (tca_00348).
(3) From the substrate of step 1: UDP-N-acetyl-alpha-D-glucosamine <=> UDP-N-acetyl-D-galactosamine (R00418, EC 5.1.3.7). Catalysed by UDP-N-acetylglucosamine/UDP-N-acetyl-alpha-D-glucosaminouronate 4-epimerase: wbgU.
(4) UDP-N-acetyl-D-galactosamine => UDP-N-acetyl-D-galactosaminuronic acid. Reaction R06894. No gene is listed for this step.

[Reaction sequence 8 (genes listed for only part of it)]
(1) D-Mannose => D-Mannose 6-phosphate. Reaction R01326. No gene is listed for this step.
(2) D-Mannose 6-phosphate <=> D-Mannose 1-phosphate (R01818, EC 5.4.2.8). Catalysed by phosphomannomutase / phosphoglucomutase: glmM_1, glmM_3.
(3) D-Mannose 1-phosphate => GDP-mannose. GTP + D-Mannose 1-phosphate <=> Diphosphate + GDP-mannose (R00885, EC 2.7.7.13). Catalysed by mannose-1-phosphate guanylyltransferase: hddC_2 (tca_01705).

[Further reactions]
- UDP-L-arabinose <=> UDP-L-arabinofuranose (R09009, EC 5.4.99.9). Catalysed by UDP-galactopyranose mutase: fcf2.

This pathway is Biosynthesis of nucleotide sugars - Methanothermobacter sp. EMTCatA1.
KEGG pathway mete01250
Class: Pathway map

[Modules complete in this genome]
- dTDP-L-Rha biosynthesis, Glc-1P => dTDP-L-Rha (M00793)
- UDP-GlcNAc biosynthesis, prokaryotes, Fru-6P => UDP-GlcNAc (M00909)
- UDP-ManNAcA biosynthesis, UDP-GlcNAc => UDP-ManNAcA (M01014)
- UDP-Galf biosynthesis, UDP-Glc => UDP-Galf (M01004)
